glucosinolate biosynthesis from trihomomethionine in an organism or community that the file does not name
Subsystem of filtered-Reactions.tbl (DriesClose/Validation-PaRMMoSaHN), a genome-scale metabolic model of an organism or community that the file does not name. It holds 7 reactions and 3 genes.

- H2O + L-Cysteine => H+ + Pyruvate + NH3 + H2S in the cytosol. L-Cysteine hydrogen-sulfide-lyase (deaminating; pyruvate-forming) (EC 4.4.1.1, 4.2.1.15), encoded by EABAIN_00305 or EABAIN_04230 or EABAIN_10765.
- H2O + L-Cystine <=> Pyruvate + NH3 + Thiocysteine in the cytosol. L-Cystine L-Cysteine-lyase (deaminating) (EC 4.4.1.1, 4.2.1.15), encoded by EABAIN_00305 or EABAIN_04230 or EABAIN_10765.
- H2O + Cystathionine => Pyruvate + NH3 + Homocysteine in the cytosol. Cystathionine L-homocysteine-lyase (deaminating) (EC 4.4.1.13, 4.4.1.6, 4.4.1.8), encoded by EABAIN_00305 or EABAIN_04230.
- H2O + Selenocystathionine => Pyruvate + NH3 + Selenohomocysteine in the cytosol. Selenocystathionine L-homocysteine-lyase (deaminating) (EC 4.4.1.13, 4.4.1.6, 4.4.1.8), encoded by EABAIN_00305 or EABAIN_04230.
- H2O + H+ + S-Alkyl-L-cysteine => Pyruvate + NH3 + Alkyl thiol in the cytosol. S-Alkyl-L-cysteine alkylthiol-lyase (deaminating) (EC 4.4.1.13, 4.4.1.6, 4.4.1.8), encoded by EABAIN_00305 or EABAIN_04230.
- H2O + H+ + S-Aryl-L-cysteine => Pyruvate + NH3 + RSH in the cytosol. RS-CH2-CH(NH3+)COO- thiol-lyase (deaminating) (EC 4.4.1.13, 4.4.1.6, 4.4.1.8), encoded by EABAIN_00305 or EABAIN_04230.
- H2O + (2R)-2-azaniumyl-4-{[(2R)-2-azaniumyl-2-carboxylatoethyl]sulfanyl}butanoate => Pyruvate + NH3 + Homocysteine in the cytosol. L-cystathionine L-homocysteine-lyase (deaminating; pyruvate-forming) (EC 4.4.1.13, 4.4.1.6, 4.4.1.8), encoded by EABAIN_00305 or EABAIN_04230.

Genes: EABAIN_00305, EABAIN_04230, EABAIN_10765